Lactobacillus plantarum strain JBE245 (Tjmoutinho/Lactobacillus): One carbon pool by folate
Organism: Lactiplantibacillus plantarum
11 reactions and 7 genes.
The model file names no subsystems; reactions are grouped by the subsystem or pathway that their identifiers have in BiGG, VMH, KEGG or MetaCyc, so a group may be only a fragment of its pathway.

1. 5-methyltetrahydrofolate:NADP+ oxidoreductase, EC 1.5.1.20
   NADP + 5-Methyltetrahydrofolate <=> NADPH + H+ + 5-10-Methylenetetrahydrofolate  (cytosol)
   Genes: 1590_._192_._peg_._1282

2. 5,10-methylenetetrahydrofolate:NADP+ oxidoreductase, EC 1.5.1.5
   NADP + 5-10-Methylenetetrahydrofolate <=> NADPH + 5-10-Methenyltetrahydrofolate  (cytosol)
   Genes: 1590_._192_._peg_._1447 and 1590_._192_._peg_._1447

3. 5,10-Methenyltetrahydrofolate 5-hydrolase(decyclizing), EC 3.5.4.9
   H2O + 5-10-Methenyltetrahydrofolate <=> H+ + 10-Formyltetrahydrofolate  (cytosol)
   Genes: 1590_._192_._peg_._1613 or (1590_._192_._peg_._1447 and 1590_._192_._peg_._1447)

4. Formate:tetrahydrofolate ligase (ADP-forming), EC 6.3.4.3
   ATP + Formate + Tetrahydrofolate <=> ADP + Phosphate + 10-Formyltetrahydrofolate  (cytosol)
   Genes: 1590_._192_._peg_._1613

5. rxn03005, EC 2.1.2.2
   2 H+ + Tetrahydrofolate + N-Formyl-GAR <=> H2O + 5-10-Methenyltetrahydrofolate + GAR  (cytosol)
   Genes: 1590_._192_._peg_._2351

6. S-Aminomethyldihydrolipoylprotein:(6S)-tetrahydrofolate aminomethyltransferase (ammonia-forming), EC 2.1.2.10
   H2O + 5-10-Methenyltetrahydrofolate <=> H+ + 5-Formyltetrahydrofolate  (cytosol)
   Genes: 1590_._192_._peg_._2351

7. 5-Formyltetrahydrofolate:L-glutamate N-formiminotransferase, EC 2.1.2.5
   L-Glutamate + 5-Formyltetrahydrofolate <=> H+ + Tetrahydrofolate + N-Formyl-L-glutamate  (cytosol)
   Genes: 1590_._192_._peg_._1463

8. 5,6,7,8-Tetrahydrofolate:NADP+ oxidoreductase, EC 1.5.1.3
   NADP + Tetrahydrofolate <=> NADPH + H+ + Dihydrofolate  (cytosol)
   Genes: 1590_._192_._peg_._1690

9. Dihydrofolate:NADP+ oxidoreductase, EC 1.5.1.3
   NADP + Dihydrofolate <=> NADPH + H+ + Folate  (cytosol)
   Genes: 1590_._192_._peg_._1690

10. 5-Formyltetrahydrofolate cyclo-ligase (ADP-forming), EC 6.3.3.2
   ATP + 5-Formyltetrahydrofolate => ADP + Phosphate + 5-10-Methenyltetrahydrofolate  (cytosol)
   Genes: 1590_._192_._peg_._1421

11. 5-methyltetrahydrofolate:NAD+ oxidoreductase, EC 1.5.1.20
   NAD + 5-Methyltetrahydrofolate <=> NADH + H+ + 5-10-Methylenetetrahydrofolate  (cytosol)
   Genes: 1590_._192_._peg_._1282